Cardiolipin Biosynthesis CL(i-13:0/a-25:0/i-16:0/i-15:0) (SMP0056750, PW057668)

Organism: Homo sapiens
Category: Disease

Summary:
Cardiolipin (CL) is an important component of the inner mitochondrial membrane where it constitutes about 20% of the total lipid composition. It is essential for the optimal function of numerous enzymes that are involved in mitochondrial energy metabolism. (Wikipedia) Cardiolipin biosynthesis occurs mainly in the mitochondria, but there also exists an alternative synthesis route for CDP-diacylglycerol that takes place in the endoplasmic reticulum. This second route may supplement this pathway. All membrane-localized enzymes are coloured dark green in the image. First, dihydroxyacetone phosphate (or glycerone phosphate) from glycolysis is used by the cytosolic enzyme glycerol-3-phosphate dehydrogenase [NAD(+)] to synthesize sn-glycerol 3-phosphate. Second, the mitochondrial outer membrane enzyme glycerol-3-phosphate acyltransferase esterifies an acyl-group to the sn-1 position of sn-glycerol 3-phosphate to form 1-acyl-sn-glycerol 3-phosphate (lysophosphatidic acid or LPA). Third, the enzyme 1-acyl-sn-glycerol-3-phosphate acyltransferase converts LPA into phosphatidic acid (PA or 1,2-diacyl-sn-glycerol 3-phosphate) by esterifying an acyl-group to the sn-2 position of the glycerol backbone. PA is then transferred to the inner mitochondrial membrane to continue cardiolipin synthesis. Fourth, magnesium-dependent phosphatidate cytidylyltransferase catalyzes the conversion of PA into CDP-diacylglycerol. Fifth, CDP-diacylglycerol--glycerol-3-phosphate 3-phosphatidyltransferase synthesizes phosphatidylglycerophosphate (PGP). Sixth, phosphatidylglycerophosphatase and protein-tyrosine phosphatase dephosphorylates PGP to form phosphatidylglycerol (PG). Last, cardiolipin synthase catalyzes the synthesis of cardiolipin by transferring a phosphatidyl group from a second CDP-diacylglycerol to PG. It requires a divalent metal cation cofactor. Newly synthesized cardiolipins undergo remodeling, a process carried out by the enzyme tafazzin. A mutated tafazzin gene disrupts this post-synthetic remodeling and causes Barth syndrome (BTHS), an X-linked human disease (PMID: 16973164). BTHS patients seem to lack acyl specificity and consequently, many potential cardiolipin species can exist (PMID: 16226238).

Reactions and transport:
1. NADH + Dihydroxyacetone phosphate + Hydrogen Ion => NAD + Glycerol 3-phosphate; catalysed by Glycerol-3-phosphate dehydrogenase [NAD(+)], cytoplasmic (GPD1)
2. Isotridecanoyl-CoA + Glycerol 3-phosphate => Coenzyme A + LPA(i-13:0/0:0); catalysed by Glycerol-3-phosphate acyltransferase 1, mitochondrial (GPAM)
3. LPA(i-13:0/0:0) + Anteisopentacosanoyl-CoA => Coenzyme A + PA(i-13:0/a-25:0); catalysed by 1-acyl-sn-glycerol-3-phosphate acyltransferase epsilon (AGPAT5)
4. Cytidine triphosphate + PA(i-13:0/a-25:0) => CDP-DG(i-13:0/a-25:0) + Pyrophosphate; catalysed by Phosphatidate cytidylyltransferase 2 (CDS2); EC 2.7.7.41
5. CDP-DG(i-13:0/a-25:0) + Glycerol 3-phosphate => Cytidine monophosphate + PGP(i-13:0/a-25:0); catalysed by CDP-diacylglycerol--glycerol-3-phosphate 3-phosphatidyltransferase, mitochondrial (PGS1); EC 2.7.8.5
6. Water + PGP(i-13:0/a-25:0) => PG(i-13:0/a-25:0) + Phosphate; catalysed by Phosphatidylglycerophosphatase and protein-tyrosine phosphatase 1 (PTPMT1)
7. CDP-DG(i-16:0/i-15:0) + PG(i-13:0/a-25:0) => Cytidine monophosphate + CL(i-13:0/a-25:0/i-16:0/i-15:0); catalysed by Cardiolipin synthase (CRLS1)

Linked pathways:
Glycolysis via Dihydroxyacetone phosphate

Proteins:
Phosphatidate cytidylyltransferase 2 (CDS2, O95674); Cardiolipin synthase (CRLS1, Q9UJA2); CDP-diacylglycerol--glycerol-3-phosphate 3-phosphatidyltransferase, mitochondrial (PGS1, Q32NB8); Glycerol-3-phosphate acyltransferase 1, mitochondrial (GPAM, Q9HCL2); Glycerol-3-phosphate dehydrogenase [NAD(+)], cytoplasmic (GPD1, P21695); Phosphatidylglycerophosphatase and protein-tyrosine phosphatase 1 (PTPMT1, Q8WUK0); 1-acyl-sn-glycerol-3-phosphate acyltransferase epsilon (AGPAT5, Q9NUQ2)

Metabolites:
Anteisopentacosanoyl-CoA; CDP-DG(i-13:0/a-25:0); CDP-DG(i-16:0/i-15:0); CL(i-13:0/a-25:0/i-16:0/i-15:0); Coenzyme A; Cytidine monophosphate; Cytidine triphosphate; Dihydroxyacetone phosphate; Glycerol 3-phosphate; Hydrogen Ion; Isotridecanoyl-CoA; LPA(i-13:0/0:0); NAD; NADH; PA(i-13:0/a-25:0); PG(i-13:0/a-25:0); PGP(i-13:0/a-25:0); Phosphate; Pyrophosphate; Water

References:
PMID 16678169, PMID 21173190, PMID 22409430, PMID 18238778, PMID 16460752, PMID 24549054, PMID 7772607, PMID 14702039, PMID 17974005